De Novo Triacylglycerol Biosynthesis TG(20:3(8Z,11Z,14Z)/14:0/22:5(7Z,10Z,13Z,16Z,19Z)) (SMP0034953, PW035855)

Organism: Homo sapiens
Category: Metabolic

Steps:
1. NADH + Dihydroxyacetone phosphate + Hydrogen Ion => NAD + Glycerol 3-phosphate; enzyme: Glycerol-3-phosphate dehydrogenase [NAD(+)], cytoplasmic (GPD1)
2. Dihomo-gamma-Linolenoyl-CoA + Glycerol 3-phosphate => Coenzyme A + LPA(20:3(8Z,11Z,14Z)/0:0); enzyme: Glycerol-3-phosphate acyltransferase 1, mitochondrial (GPAM)
3. Tetradecanoyl-CoA + LPA(20:3(8Z,11Z,14Z)/0:0) => Coenzyme A + PA(20:3(8Z,11Z,14Z)/14:0); enzyme: 1-acyl-sn-glycerol-3-phosphate acyltransferase alpha (AGPAT1)
4. Water + PA(20:3(8Z,11Z,14Z)/14:0) => DG(20:3(8Z,11Z,14Z)/14:0/0:0) + Phosphate; enzyme: Phosphatidate phosphatase LPIN1 (LPIN1)
5. Clupanodonoyl-CoA + DG(20:3(8Z,11Z,14Z)/14:0/0:0) => Coenzyme A + TG(20:3(8Z,11Z,14Z)/14:0/22:5(7Z,10Z,13Z,16Z,19Z)); enzyme: Diacylglycerol O-acyltransferase 1 (DGAT1)

Linked pathways:
Glycolysis via Dihydroxyacetone phosphate

Proteins:
Glycerol-3-phosphate acyltransferase 1, mitochondrial (GPAM, Q9HCL2); Glycerol-3-phosphate dehydrogenase [NAD(+)], cytoplasmic (GPD1, P21695); 1-acyl-sn-glycerol-3-phosphate acyltransferase alpha (AGPAT1, Q99943); Diacylglycerol O-acyltransferase 1 (DGAT1, O75907); Phosphatidate phosphatase LPIN1 (LPIN1, Q14693)

Metabolites:
Clupanodonoyl-CoA; Coenzyme A; DG(20:3(8Z,11Z,14Z)/14:0/0:0); Dihomo-gamma-Linolenoyl-CoA; Dihydroxyacetone phosphate; Glycerol 3-phosphate; Hydrogen Ion; LPA(20:3(8Z,11Z,14Z)/0:0); NAD; NADH; PA(20:3(8Z,11Z,14Z)/14:0); Phosphate; TG(20:3(8Z,11Z,14Z)/14:0/22:5(7Z,10Z,13Z,16Z,19Z)); Tetradecanoyl-CoA; Water

Summary:
A triglyceride (TG, triacylglycerol, TAG, or triacylglyceride) is an ester derived from glycerol and three fatty acids. Triglycerides are the main constituents of body fat in humans and other animals, as well as vegetable fat. They are also present in the blood to enable the bidirectional transference of adipose fat and blood glucose from the liver, and are a major component of human skin oils. (Wikipedia) De novo biosynthesis of triglycerides is also known as the phosphatidic acid pathway, and it is mainly associated with the liver and adipose tissue. All membrane-localized enzymes are coloured dark green in the image. First, dihydroxyacetone phosphate (or glycerone phosphate) from glycolysis is used by the cytosolic enzyme glycerol-3-phosphate dehydrogenase [NAD(+)] to synthesize sn-glycerol 3-phosphate. Second, the mitochondrial outer membrane enzyme glycerol-3-phosphate acyltransferase esterifies an acyl-group to the sn-1 position of sn-glycerol 3-phosphate to form 1-acyl-sn-glycerol 3-phosphate (lysophosphatidic acid or LPA). The next three steps are localized to the endoplasmic reticulum membrane. The enzyme 1-acyl-sn-glycerol-3-phosphate acyltransferase converts LPA into phosphatidic acid (1,2-diacyl-sn-glycerol 3-phosphate) by esterifying an acyl-group to the sn-2 position of the glycerol backbone. Next, magnesium-dependent phosphatidate phosphatase catalyzes the conversion of phosphatidic acid into diacylglycerol. Last, the enzyme diacylglycerol O-acyltransferase synthesizes triacylglycerol from diacylglycerol and a fatty acyl-CoA.

References:
PMID 18238778, PMID 21873652, PMID 16214399, PMID 8944226, PMID 24549054, PMID 7772607, PMID 14702039, PMID 17974005